1267754.3 (emmamglass/PATHGENN): Histidine metabolism
Organism: Corynebacterium urealyticum DSM 7111
11 reactions and 14 genes.
The model file names no subsystems; reactions are grouped by the subsystem or pathway that their identifiers have in BiGG, VMH, KEGG or MetaCyc, so a group may be only a fragment of its pathway.
The model names genes by KEGG entries, such as mno:Mnod_1040. These are probably homologs, not this organism's own genes.

- N-Formimino-L-glutamate + H2O ⇌ N-Formyl-L-glutamate + NH3 in the cytosol. N-Formimino-L-glutamate iminohydrolase (EC 3.5.3.13), encoded by mno:Mnod_1040.
- ATP + PRPP → Phosphoribosyl-ATP + PPi + H+ in the cytosol. Phosphoribosyladenosine Triphosphate:Pyrophosphate Phosphoribosyltransferase (EC 2.4.2.17), encoded by cua:CU7111_1017.
- H2O + Phosphoribosyl-ATP → PPi + 2 H+ + Phosphoribosyl-AMP in the cytosol. Phosphoribosyl-Atp Pyrophosphatase (EC 3.6.1.31), encoded by vff:VITFI_CDS0187 or cur:cu1034.
- Phosphoribosyl-AMP + H2O ⇌ phosphoribosylformiminoaicar-phosphate in the cytosol. 1-(5-phospho-D-ribosyl)-AMP 1,6-hydrolase (EC 3.5.4.19), encoded by cur:cu1168 or vff:VITFI_CDS0187.
- phosphoribosylformiminoaicar-phosphate ⇌ phosphoribulosylformimino-AICAR-phosphate in the cytosol. 1-(5-Phosphoribosyl)-5-[(5-Phosphoribosylamino)Methylideneamino]Imidazole-4-Carboxamide Ketol-Isomerase (EC 5.3.1.16), encoded by baml:BAM5036_3123.
- L-Glutamine + phosphoribulosylformimino-AICAR-phosphate → L-Glutamate + H+ + D-erythro-imidazol-glycerol-phosphate + AICAR in the cytosol. GLUTAMIDOTRANS-RXN (EC 2.4.2.-, 4.1.3.-, 4.3.2.10), encoded by cur:cu1169 or cur:cu1172.
- L-Glutamate + imidazole acetol-phosphate ⇌ 2-Oxoglutarate + L-histidinol-phosphate in the cytosol. 5-Amino-2-oxopentanoate:2-oxoglutarate aminotransferase (EC 2.6.1.9), encoded by cur:cu1175 or cua:CU7111_1860.
- L-histidinol-phosphate + H2O → L-Histidinol + Phosphate in the cytosol. HISTIDPHOS-RXN (EC 3.1.3.15), encoded by cua:CU7111_1458 or ckp:ckrop_1443.
- NAD + L-Histidinol ⇌ NADH + H+ + L-Histidinal in the cytosol. Histidinol dehydrogenase (EC 1.1.1.23), encoded by cur:cu1176.
- L-Histidinal + H2O + NAD ⇌ L-Histidine + NADH + 2 H+ in the cytosol. Histidinal dehydrogenase (EC 1.1.1.23), encoded by cur:cu1176.
- D-erythro-imidazol-glycerol-phosphate → imidazole acetol-phosphate + H2O in the cytosol. D-erythro-1-(Imidazol-4-yl)glycerol 3-phosphate hydro-lyase (EC 4.2.1.19), encoded by cur:cu1174.